A KEGG organism pathway
Organism: Methylacidimicrobium sp. AP8 (Prokaryotes > Bacteria > Verrucomicrobiota > Methylacidimicrobium)
Derived from the reference map by orthology, which does not show that the pathway is active here.

Reaction sequence 1
Step 1: Pyruvate => (S)-2-Acetolactate. (S)-2-Acetolactate + CO2 <=> 2 Pyruvate (R00226, EC 2.2.1.6). Catalysed by acetolactate synthase I/II/III large subunit: ilvB (MTHMO_2355); acetolactate synthase I/III small subunit: ilvH (MTHMO_2106).
Step 2: (S)-2-Acetolactate <=> 3-Hydroxy-3-methyl-2-oxobutanoic acid (R05071, EC 1.1.1.86). Catalysed by ketol-acid reductoisomerase: ilvC (MTHMO_2105).
Step 3: 3-Hydroxy-3-methyl-2-oxobutanoic acid => (R)-2,3-Dihydroxy-3-methylbutanoate. (R)-2,3-Dihydroxy-3-methylbutanoate + NADP+ <=> 3-Hydroxy-3-methyl-2-oxobutanoic acid + NADPH + H+ (R04440, EC 1.1.1.86). Catalysed by ketol-acid reductoisomerase: ilvC.
* Alternative to steps 2-3: (S)-2-Acetolactate => (R)-2,3-Dihydroxy-3-methylbutanoate. (R)-2,3-Dihydroxy-3-methylbutanoate + NADP+ <=> (S)-2-Acetolactate + NADPH + H+ (R04439, EC 1.1.1.86). Catalysed by ketol-acid reductoisomerase: ilvC.
Step 4: (R)-2,3-Dihydroxy-3-methylbutanoate => 3-Methyl-2-oxobutanoic acid. (R)-2,3-Dihydroxy-3-methylbutanoate <=> 3-Methyl-2-oxobutanoic acid + H2O (R04441, EC 4.2.1.9). Catalysed by dihydroxy-acid dehydratase: ilvD (MTHMO_1966).
Step 5: 3-Methyl-2-oxobutanoic acid <=> L-Valine. L-Valine + 2-Oxoglutarate <=> 3-Methyl-2-oxobutanoic acid + L-Glutamate (R01214, EC 2.6.1.42). Catalysed by branched-chain amino acid aminotransferase: ilvE (MTHMO_1947).
Step 6: New starting compound: 2-Oxobutanoate => (S)-2-Aceto-2-hydroxybutanoate. Pyruvate + 2-Oxobutanoate <=> (S)-2-Aceto-2-hydroxybutanoate + CO2 (R08648, EC 2.2.1.6). Catalysed by acetolactate synthase I/II/III large subunit: ilvB; acetolactate synthase I/III small subunit: ilvH.
Step 7: (S)-2-Aceto-2-hydroxybutanoate <=> (R)-3-Hydroxy-3-methyl-2-oxopentanoate (R05069, EC 1.1.1.86). Catalysed by ketol-acid reductoisomerase: ilvC.
Step 8: (R)-3-Hydroxy-3-methyl-2-oxopentanoate => (R)-2,3-Dihydroxy-3-methylpentanoate. (R)-2,3-Dihydroxy-3-methylpentanoate + NADP+ <=> (R)-3-Hydroxy-3-methyl-2-oxopentanoate + NADPH + H+ (R05068, EC 1.1.1.86). Catalysed by ketol-acid reductoisomerase: ilvC.
Step 9: (R)-2,3-Dihydroxy-3-methylpentanoate => (S)-3-Methyl-2-oxopentanoic acid. (R)-2,3-Dihydroxy-3-methylpentanoate <=> (S)-3-Methyl-2-oxopentanoic acid + H2O (R05070, EC 4.2.1.9). Catalysed by dihydroxy-acid dehydratase: ilvD.
Step 10: (S)-3-Methyl-2-oxopentanoic acid <=> L-Isoleucine. L-Isoleucine + 2-Oxoglutarate <=> (S)-3-Methyl-2-oxopentanoic acid + L-Glutamate (R02199, EC 2.6.1.42). Catalysed by branched-chain amino acid aminotransferase: ilvE.

Reaction sequence 2
Step 1: L-Aspartate => 4-Phospho-L-aspartate. ATP + L-Aspartate <=> ADP + 4-Phospho-L-aspartate (R00480, EC 2.7.2.4). Catalysed by aspartate kinase: MTHMO_0224.
Step 2: 4-Phospho-L-aspartate => L-Aspartate 4-semialdehyde. L-Aspartate 4-semialdehyde + Orthophosphate + NADP+ <=> 4-Phospho-L-aspartate + NADPH + H+ (R02291, EC 1.2.1.11). Catalysed by aspartate-semialdehyde dehydrogenase: asd (MTHMO_0953).
Step 3: L-Aspartate 4-semialdehyde => (2S,4S)-4-Hydroxy-2,3,4,5-tetrahydrodipicolinate. L-Aspartate 4-semialdehyde + Pyruvate <=> (2S,4S)-4-Hydroxy-2,3,4,5-tetrahydrodipicolinate + H2O (R10147, EC 4.3.3.7). Catalysed by 4-hydroxy-tetrahydrodipicolinate synthase: dapA (MTHMO_2013).
Step 4: (2S,4S)-4-Hydroxy-2,3,4,5-tetrahydrodipicolinate => 2,3,4,5-Tetrahydrodipicolinate. 2,3,4,5-Tetrahydrodipicolinate + NAD+ + H2O <=> (2S,4S)-4-Hydroxy-2,3,4,5-tetrahydrodipicolinate + NADH + H+ (R04198, EC 1.17.1.8). Catalysed by 4-hydroxy-tetrahydrodipicolinate reductase: dapB (MTHMO_2012). Alternatively: 2,3,4,5-Tetrahydrodipicolinate + NADP+ + H2O <=> (2S,4S)-4-Hydroxy-2,3,4,5-tetrahydrodipicolinate + NADPH + H+ (R04199, EC 1.17.1.8). Catalysed by 4-hydroxy-tetrahydrodipicolinate reductase: dapB.
Step 5: 2,3,4,5-Tetrahydrodipicolinate => LL-2,6-Diaminoheptanedioate. LL-2,6-Diaminoheptanedioate + 2-Oxoglutarate <=> 2,3,4,5-Tetrahydrodipicolinate + L-Glutamate + H2O (R07613, EC 2.6.1.83). Catalysed by LL-diaminopimelate aminotransferase: dapL (MTHMO_1957).
Step 6: LL-2,6-Diaminoheptanedioate <=> meso-2,6-Diaminoheptanedioate (R02735, EC 5.1.1.7). Catalysed by diaminopimelate epimerase: dapF (MTHMO_2014).
Step 7: meso-2,6-Diaminoheptanedioate => L-Lysine. meso-2,6-Diaminoheptanedioate <=> L-Lysine + CO2 (R00451, EC 4.1.1.20). Catalysed by diaminopimelate decarboxylase: lysA (MTHMO_0694).

Reaction sequence 3
Step 1: Glycerone phosphate <=> D-Glyceraldehyde 3-phosphate. D-Glyceraldehyde 3-phosphate <=> Glycerone phosphate (R01015, EC 5.3.1.1). Catalysed by triosephosphate isomerase (TIM): tpiA (MTHMO_1140).
Step 2: D-Glyceraldehyde 3-phosphate <=> 3-Phospho-D-glyceroyl phosphate. D-Glyceraldehyde 3-phosphate + Orthophosphate + NAD+ <=> 3-Phospho-D-glyceroyl phosphate + NADH + H+ (R01061, EC 1.2.1.12). Catalysed by glyceraldehyde 3-phosphate dehydrogenase (phosphorylating): gapA (MTHMO_1142).
Step 3: 3-Phospho-D-glyceroyl phosphate <=> 3-Phospho-D-glycerate. ATP + 3-Phospho-D-glycerate <=> ADP + 3-Phospho-D-glyceroyl phosphate (R01512, EC 2.7.2.3). Catalysed by phosphoglycerate kinase: pgk (MTHMO_1141).
Step 4: 3-Phospho-D-glycerate <=> 2-Phospho-D-glycerate. 2-Phospho-D-glycerate <=> 3-Phospho-D-glycerate (R01518, EC 5.4.2.11). Catalysed by 2,3-bisphosphoglycerate-dependent phosphoglycerate mutase: gpmA (MTHMO_1713).
Step 5: 2-Phospho-D-glycerate <=> Phosphoenolpyruvate. 2-Phospho-D-glycerate <=> Phosphoenolpyruvate + H2O (R00658, EC 4.2.1.11). Catalysed by enolase 1/2/3: eno (MTHMO_0302).
Step 6: Phosphoenolpyruvate => Pyruvate. ATP + Pyruvate <=> ADP + Phosphoenolpyruvate (R00200, EC 2.7.1.40). Catalysed by pyruvate kinase: MTHMO_0364, pyk (MTHMO_2215).

Reaction sequence 4
Step 1: L-Aspartate => 4-Phospho-L-aspartate. Reaction R00480 (MTHMO_0224), as in step 1 of reaction sequence 2.
Step 2: 4-Phospho-L-aspartate => L-Aspartate 4-semialdehyde. Reaction R02291 (asd), as in step 2 of reaction sequence 2.
Step 3: L-Aspartate 4-semialdehyde => L-Homoserine. L-Homoserine + NAD+ <=> L-Aspartate 4-semialdehyde + NADH + H+ (R01773, EC 1.1.1.3). Catalysed by homoserine dehydrogenase: thrA (MTHMO_1101). Alternatively: L-Homoserine + NADP+ <=> L-Aspartate 4-semialdehyde + NADPH + H+ (R01775, EC 1.1.1.3). Catalysed by homoserine dehydrogenase: thrA.
Step 4: L-Homoserine => O-Phospho-L-homoserine. ATP + L-Homoserine <=> ADP + O-Phospho-L-homoserine (R01771, EC 2.7.1.39). Catalysed by homoserine kinase: thrB (MTHMO_2333).
Step 5: O-Phospho-L-homoserine => L-Threonine. O-Phospho-L-homoserine + H2O <=> L-Threonine + Orthophosphate (R01466, EC 4.2.3.1). Catalysed by threonine synthase: thrC (MTHMO_1100), MTHMO_1429.

Reaction sequence 5
Step 1: L-Glutamate => N-Acetyl-L-glutamate. Acetyl-CoA + L-Glutamate <=> CoA + N-Acetyl-L-glutamate (R00259, EC 2.3.1.1). Catalysed by glutamate N-acetyltransferase / amino-acid N-acetyltransferase: argJ (MTHMO_2349); amino-acid N-acetyltransferase: MTHMO_2262.
Step 2: N-Acetyl-L-glutamate => N-Acetyl-L-glutamate 5-phosphate. ATP + N-Acetyl-L-glutamate <=> ADP + N-Acetyl-L-glutamate 5-phosphate (R02649, EC 2.7.2.8). Catalysed by acetylglutamate kinase: argB (MTHMO_2348).
Step 3: N-Acetyl-L-glutamate 5-phosphate => N-Acetyl-L-glutamate 5-semialdehyde. N-Acetyl-L-glutamate 5-semialdehyde + Orthophosphate + NADP+ <=> N-Acetyl-L-glutamate 5-phosphate + NADPH + H+ (R03443, EC 1.2.1.38). Catalysed by N-acetyl-gamma-glutamyl-phosphate reductase: argC (MTHMO_2350).
Step 4: N-Acetyl-L-glutamate 5-semialdehyde => N-Acetylornithine. N-Acetylornithine + 2-Oxoglutarate <=> N-Acetyl-L-glutamate 5-semialdehyde + L-Glutamate (R02283, EC 2.6.1.11). Catalysed by acetylornithine/N-succinyldiaminopimelate aminotransferase: argD (MTHMO_2347).
Step 5: N-Acetylornithine => L-Ornithine. N-Acetylornithine + L-Glutamate <=> L-Ornithine + N-Acetyl-L-glutamate (R02282, EC 2.3.1.35). Catalysed by glutamate N-acetyltransferase / amino-acid N-acetyltransferase: argJ.

Reaction sequence 6
Step 1: D-Fructose 6-phosphate + D-Glyceraldehyde 3-phosphate <=> D-Erythrose 4-phosphate + D-Xylulose 5-phosphate (R01067, EC 2.2.1.1). Catalysed by transketolase: tktA (MTHMO_1807).
Step 2: D-Erythrose 4-phosphate + D-Fructose 6-phosphate <=> Sedoheptulose 7-phosphate + D-Glyceraldehyde 3-phosphate. Sedoheptulose 7-phosphate + D-Glyceraldehyde 3-phosphate <=> D-Erythrose 4-phosphate + D-Fructose 6-phosphate (R08575, EC 2.2.1.2). Catalysed by transaldolase: tal (MTHMO_2276).
Step 3: Sedoheptulose 7-phosphate + D-Glyceraldehyde 3-phosphate <=> D-Ribose 5-phosphate + D-Xylulose 5-phosphate (R01641, EC 2.2.1.1). Catalysed by transketolase: tktA.
Step 4: D-Xylulose 5-phosphate <=> D-Ribulose 5-phosphate. D-Ribulose 5-phosphate <=> D-Xylulose 5-phosphate (R01529, EC 5.1.3.1). Catalysed by ribulose-phosphate 3-epimerase: rpe (MTHMO_0671), MTHMO_1303.
Step 5: D-Ribulose 5-phosphate <=> D-Ribose 5-phosphate. D-Ribose 5-phosphate <=> D-Ribulose 5-phosphate (R01056, EC 5.3.1.6). Catalysed by ribose 5-phosphate isomerase B: ywlF (MTHMO_1949).

Reaction sequence 7
Step 1: Oxaloacetate + Acetyl-CoA => Citrate. Citrate + CoA <=> Acetyl-CoA + H2O + Oxaloacetate (R00351, EC 2.3.3.5). Catalysed by 2-methylcitrate synthase: gltA (MTHMO_1904).
Step 2: Citrate => Isocitrate. Citrate <=> cis-Aconitate + H2O (R01325, EC 4.2.1.3). Catalysed by aconitate hydratase: acnA (MTHMO_1134). Then: Isocitrate <=> cis-Aconitate + H2O (R01900, EC 4.2.1.3). Catalysed by aconitate hydratase: acnA. Alternatively: Citrate <=> Isocitrate (R01324, EC 4.2.1.3). Catalysed by aconitate hydratase: acnA.
Step 3: Isocitrate => 2-Oxoglutarate. Isocitrate + NADP+ <=> Oxalosuccinate + NADPH + H+ (R01899, EC 1.1.1.42). Catalysed by isocitrate dehydrogenase: icd (MTHMO_0571). Then: Oxalosuccinate <=> 2-Oxoglutarate + CO2 (R00268, EC 1.1.1.42). Catalysed by isocitrate dehydrogenase: icd. Alternatively: Isocitrate + NADP+ <=> 2-Oxoglutarate + CO2 + NADPH + H+ (R00267, EC 1.1.1.42). Catalysed by isocitrate dehydrogenase: icd.

Reaction sequence 8
Step 1: L-Glutamate => L-Glutamyl 5-phosphate. ATP + L-Glutamate <=> ADP + L-Glutamyl 5-phosphate (R00239, EC 2.7.2.11). Catalysed by glutamate 5-kinase: proB (MTHMO_0723).
Step 2: L-Glutamyl 5-phosphate => L-Glutamate 5-semialdehyde. L-Glutamate 5-semialdehyde + Orthophosphate + NADP+ <=> L-Glutamyl 5-phosphate + NADPH + H+ (R03313, EC 1.2.1.41). Catalysed by glutamate-5-semialdehyde dehydrogenase: proA (MTHMO_0724).
Step 3: L-Glutamate 5-semialdehyde => (S)-1-Pyrroline-5-carboxylate. L-Glutamate 5-semialdehyde <=> (S)-1-Pyrroline-5-carboxylate + H2O (R03314). Non-enzymatic.
Step 4: (S)-1-Pyrroline-5-carboxylate => L-Proline. L-Proline + NADP+ <=> (S)-1-Pyrroline-5-carboxylate + NADPH + H+ (R01251, EC 1.5.1.2). Catalysed by pyrroline-5-carboxylate reductase: proC (MTHMO_0187).

Reaction sequence 9
Step 1: Carbamoyl phosphate + L-Ornithine => L-Citrulline. Carbamoyl phosphate + L-Ornithine <=> Orthophosphate + L-Citrulline (R01398, EC 2.1.3.3). Catalysed by ornithine carbamoyltransferase: arcB (MTHMO_2346).
Step 2: L-Citrulline + L-Aspartate => N-(L-Arginino)succinate. ATP + L-Citrulline + L-Aspartate <=> AMP + Diphosphate + N-(L-Arginino)succinate (R01954, EC 6.3.4.5). Catalysed by argininosuccinate synthase: argG (MTHMO_1417).
Step 3: N-(L-Arginino)succinate => L-Arginine + Fumarate. N-(L-Arginino)succinate <=> Fumarate + L-Arginine (R01086, EC 4.3.2.1). Catalysed by argininosuccinate lyase: argH (MTHMO_2313).

Reaction sequence 10
Step 1: L-Serine => O-Acetyl-L-serine. L-Serine + Acetyl-CoA <=> O-Acetyl-L-serine + CoA (R00586, EC 2.3.1.30). Catalysed by serine O-acetyltransferase: srpH (MTHMO_2368).
Step 2: O-Acetyl-L-serine + Hydrogen sulfide => L-Cysteine. O-Acetyl-L-serine + Hydrogen sulfide <=> L-Cysteine + Acetate (R00897, EC 2.5.1.47). Catalysed by cysteine synthase: cysK (MTHMO_2207).

Reaction sequence 11 (genes listed for only part of it)
Step 1: L-Aspartate => 4-Phospho-L-aspartate. Reaction R00480 (MTHMO_0224), as in step 1 of reaction sequence 2.
Step 2: 4-Phospho-L-aspartate => L-Aspartate 4-semialdehyde. Reaction R02291 (asd), as in step 2 of reaction sequence 2.
Step 3: L-Aspartate 4-semialdehyde => (2S,4S)-4-Hydroxy-2,3,4,5-tetrahydrodipicolinate. Reaction R10147 (dapA), as in step 3 of reaction sequence 2.
Step 4: (2S,4S)-4-Hydroxy-2,3,4,5-tetrahydrodipicolinate => 2,3,4,5-Tetrahydrodipicolinate. Reaction R04198 (dapB), as in step 4 of reaction sequence 2. Alternatively: Reaction R04199 (dapB), as in step 4 of reaction sequence 2.
Step 5: 2,3,4,5-Tetrahydrodipicolinate => N-Succinyl-2-L-amino-6-oxoheptanedioate. Reaction R04365. No gene is listed for this step.
Step 6: N-Succinyl-2-L-amino-6-oxoheptanedioate => N-Succinyl-LL-2,6-diaminoheptanedioate. N-Succinyl-LL-2,6-diaminoheptanedioate + 2-Oxoglutarate <=> N-Succinyl-2-L-amino-6-oxoheptanedioate + L-Glutamate (R04475, EC 2.6.1.17). Catalysed by acetylornithine/N-succinyldiaminopimelate aminotransferase: argD.
Step 7: N-Succinyl-LL-2,6-diaminoheptanedioate => LL-2,6-Diaminoheptanedioate. N-Succinyl-LL-2,6-diaminoheptanedioate + H2O <=> Succinate + LL-2,6-Diaminoheptanedioate (R02734, EC 3.5.1.18). Catalysed by succinyl-diaminopimelate desuccinylase: argE (MTHMO_0329).
Step 8: LL-2,6-Diaminoheptanedioate => meso-2,6-Diaminoheptanedioate. Reaction R02735 (dapF), as in step 6 of reaction sequence 2.
Step 9: meso-2,6-Diaminoheptanedioate => L-Lysine. Reaction R00451 (lysA), as in step 7 of reaction sequence 2.

Reaction sequence 12 (genes listed for only part of it)
Step 1: 5-Phospho-alpha-D-ribose 1-diphosphate => 1-(5-Phospho-D-ribosyl)-ATP. 1-(5-Phospho-D-ribosyl)-ATP + Diphosphate <=> ATP + 5-Phospho-alpha-D-ribose 1-diphosphate (R01071, EC 2.4.2.17). Catalysed by ATP phosphoribosyltransferase: hisG (MTHMO_0730).
Step 2: 1-(5-Phospho-D-ribosyl)-ATP => Phosphoribosyl-AMP. Reaction R04035. No gene is listed for this step.
Step 3: Phosphoribosyl-AMP => 5-(5-Phospho-D-ribosylaminoformimino)-1-(5-phosphoribosyl)-imidazole-4-carboxamide. Phosphoribosyl-AMP + H2O <=> 5-(5-Phospho-D-ribosylaminoformimino)-1-(5-phosphoribosyl)-imidazole-4-carboxamide (R04037, EC 3.5.4.19). Catalysed by phosphoribosyl-AMP cyclohydrolase: hisI (MTHMO_0078).
Step 4: 5-(5-Phospho-D-ribosylaminoformimino)-1-(5-phosphoribosyl)-imidazole-4-carboxamide <=> N-(5'-Phospho-D-1'-ribulosylformimino)-5-amino-1-(5''-phospho-D-ribosyl)-4-imidazolecarboxamide (R04640, EC 5.3.1.16). Catalysed by phosphoribosylformimino-5-aminoimidazole carboxamide ribotide isomerase: hisA (MTHMO_2016).
Step 5: N-(5'-Phospho-D-1'-ribulosylformimino)-5-amino-1-(5''-phospho-D-ribosyl)-4-imidazolecarboxamide => D-erythro-1-(Imidazol-4-yl)glycerol 3-phosphate. N-(5'-Phospho-D-1'-ribulosylformimino)-5-amino-1-(5''-phospho-D-ribosyl)-4-imidazolecarboxamide + L-Glutamine <=> D-erythro-1-(Imidazol-4-yl)glycerol 3-phosphate + 1-(5'-Phosphoribosyl)-5-amino-4-imidazolecarboxamide + L-Glutamate (R04558, EC 4.3.2.10). Catalysed by imidazole glycerol-phosphate synthase subunit HisF: hisF (MTHMO_1981); imidazole glycerol-phosphate synthase subunit HisH: hisH (MTHMO_2015).
Step 6: D-erythro-1-(Imidazol-4-yl)glycerol 3-phosphate => 3-(Imidazol-4-yl)-2-oxopropyl phosphate. D-erythro-1-(Imidazol-4-yl)glycerol 3-phosphate <=> 3-(Imidazol-4-yl)-2-oxopropyl phosphate + H2O (R03457, EC 4.2.1.19). Catalysed by imidazoleglycerol-phosphate dehydratase: hisB (MTHMO_2357).
Step 7: 3-(Imidazol-4-yl)-2-oxopropyl phosphate => L-Histidinol phosphate. L-Histidinol phosphate + 2-Oxoglutarate <=> 3-(Imidazol-4-yl)-2-oxopropyl phosphate + L-Glutamate (R03243, EC 2.6.1.9). Catalysed by histidinol-phosphate aminotransferase: hisC (MTHMO_0016), hisC (MTHMO_1943).
Step 8: L-Histidinol phosphate => L-Histidinol. L-Histidinol phosphate + H2O <=> L-Histidinol + Orthophosphate (R03013, EC 3.1.3.15). Catalysed by histidinol-phosphatase (PHP family): his (MTHMO_0339), hisK (MTHMO_0376).
Step 9: L-Histidinol => L-Histidinal. L-Histidinol + NAD+ <=> L-Histidinal + NADH + H+ (R03012, EC 1.1.1.23). Catalysed by histidinol dehydrogenase: hisD (MTHMO_2196).
Step 10: L-Histidinal => L-Histidine. L-Histidinal + H2O + NAD+ <=> L-Histidine + NADH + H+ (R01163, EC 1.1.1.23). Catalysed by histidinol dehydrogenase: hisD.

Reaction sequence 13 (genes listed for only part of it)
Step 1: L-Aspartate => 4-Phospho-L-aspartate. Reaction R00480 (MTHMO_0224), as in step 1 of reaction sequence 2.
Step 2: 4-Phospho-L-aspartate => L-Aspartate 4-semialdehyde. Reaction R02291 (asd), as in step 2 of reaction sequence 2.
Step 3: L-Aspartate 4-semialdehyde => L-Homoserine. Reaction R01773 (thrA), as in step 3 of reaction sequence 4. Alternatively: Reaction R01775 (thrA), as in step 3 of reaction sequence 4.
Step 4: L-Homoserine => O-Succinyl-L-homoserine. Reaction R01777. No gene is listed for this step.
Step 5: O-Succinyl-L-homoserine => L-Cystathionine. Reaction R03260. No gene is listed for this step.
Step 6: From the product of step 3: L-Homoserine => O-Phospho-L-homoserine. Reaction R01771 (thrB), as in step 4 of reaction sequence 4.
Step 7: O-Phospho-L-homoserine => L-Cystathionine. Reaction R13363. No gene is listed for this step.
Step 8: L-Cystathionine => L-Homocysteine. Reaction R01286. No gene is listed for this step.
Step 9: L-Homocysteine => L-Methionine. 5-Methyltetrahydrofolate + L-Homocysteine <=> Tetrahydrofolate + L-Methionine (R00946, EC 2.1.1.13). Catalysed by methionine synthase / methylenetetrahydrofolate reductase (NADH): yitJ (MTHMO_1325). Alternatively: 5-Methyltetrahydropteroyltri-L-glutamate + L-Homocysteine <=> Tetrahydropteroyltri-L-glutamate + L-Methionine (R04405, EC 2.1.1.14). Catalysed by 5-methyltetrahydropteroyltriglutamate--homocysteine methyltransferase: metE (MTHMO_2112).

Reaction sequence 14 (genes listed for only part of it)
Step 1: Phosphoenolpyruvate + D-Erythrose 4-phosphate => 2-Dehydro-3-deoxy-D-arabino-heptonate 7-phosphate. Phosphoenolpyruvate + D-Erythrose 4-phosphate + H2O <=> 2-Dehydro-3-deoxy-D-arabino-heptonate 7-phosphate + Orthophosphate (R01826, EC 2.5.1.54). Catalysed by 3-deoxy-7-phosphoheptulonate synthase: aroF (MTHMO_1841).
Step 2: 2-Dehydro-3-deoxy-D-arabino-heptonate 7-phosphate => 3-Dehydroquinate. Reaction R03083. No gene is listed for this step.
Step 3: 3-Dehydroquinate => 3-Dehydroshikimate. 3-Dehydroquinate <=> 3-Dehydroshikimate + H2O (R03084, EC 4.2.1.10). Catalysed by 3-dehydroquinate dehydratase I: MTHMO_1862.
Step 4: 3-Dehydroshikimate => Shikimate. Reaction R02413. No gene is listed for this step.
Step 5: Shikimate => Shikimate 3-phosphate. ATP + Shikimate <=> ADP + Shikimate 3-phosphate (R02412, EC 2.7.1.71). Catalysed by shikimate kinase: MTHMO_0186.
Step 6: Shikimate 3-phosphate => 5-O-(1-Carboxyvinyl)-3-phosphoshikimate. Phosphoenolpyruvate + Shikimate 3-phosphate <=> Orthophosphate + 5-O-(1-Carboxyvinyl)-3-phosphoshikimate (R03460, EC 2.5.1.19). Catalysed by 3-phosphoshikimate 1-carboxyvinyltransferase: aroA (MTHMO_0675).
Step 7: 5-O-(1-Carboxyvinyl)-3-phosphoshikimate => Chorismate. 5-O-(1-Carboxyvinyl)-3-phosphoshikimate <=> Chorismate + Orthophosphate (R01714, EC 4.2.3.5). Catalysed by chorismate synthase: aroC (MTHMO_0185).

Reaction sequence 15 (genes listed for only part of it)
Step 1: Chorismate => Anthranilate. Chorismate + Ammonia <=> Anthranilate + Pyruvate + H2O (R00985, EC 4.1.3.27). Catalysed by anthranilate synthase component I: trpE (MTHMO_2127); anthranilate synthase component II: pabA (MTHMO_2126). Alternatively: Chorismate + L-Glutamine <=> Anthranilate + Pyruvate + L-Glutamate (R00986, EC 4.1.3.27). Catalysed by anthranilate synthase component I: trpE; anthranilate synthase component II: pabA.
Step 2: Anthranilate => N-(5-Phospho-D-ribosyl)anthranilate. N-(5-Phospho-D-ribosyl)anthranilate + Diphosphate <=> Anthranilate + 5-Phospho-alpha-D-ribose 1-diphosphate (R01073, EC 2.4.2.18). Catalysed by anthranilate phosphoribosyltransferase: MTHMO_0983.
Step 3: N-(5-Phospho-D-ribosyl)anthranilate => 1-(2-Carboxyphenylamino)-1-deoxy-D-ribulose 5-phosphate. Reaction R03509. No gene is listed for this step.
Step 4: 1-(2-Carboxyphenylamino)-1-deoxy-D-ribulose 5-phosphate => Indoleglycerol phosphate. Reaction R03508. No gene is listed for this step.
Step 5: Indoleglycerol phosphate => L-Tryptophan. L-Serine + Indoleglycerol phosphate <=> L-Tryptophan + D-Glyceraldehyde 3-phosphate + H2O (R02722, EC 4.2.1.20). Catalysed by tryptophan synthase alpha chain: trpA (MTHMO_1986); tryptophan synthase beta chain: trpB (MTHMO_0252).

Reaction sequence 16 (genes listed for only part of it)
Step 1: Pyruvate => (R)-2-Methylmalate. Reaction R07399. No gene is listed for this step.
Step 2: (R)-2-Methylmalate => 2-Methylmaleate. (R)-2-Methylmalate <=> 2-Methylmaleate + H2O (R03896, EC 4.2.1.35). Catalysed by 3-isopropylmalate/(R)-2-methylmalate dehydratase large subunit: leuC (MTHMO_1099); 3-isopropylmalate/(R)-2-methylmalate dehydratase small subunit: leuD (MTHMO_0979).
Step 3: 2-Methylmaleate => D-erythro-3-Methylmalate. 2-Methylmaleate + H2O <=> D-erythro-3-Methylmalate (R03898, EC 4.2.1.35). Catalysed by 3-isopropylmalate/(R)-2-methylmalate dehydratase large subunit: leuC; 3-isopropylmalate/(R)-2-methylmalate dehydratase small subunit: leuD.
Step 4: D-erythro-3-Methylmalate => 2-Oxobutanoate. 2-Oxobutanoate + CO2 + NADH + H+ <=> D-erythro-3-Methylmalate + NAD+ (R00994, EC 1.1.1.85). Catalysed by 3-isopropylmalate dehydrogenase: leuB (MTHMO_0978).

Reaction sequence 17 (genes listed for only part of it)
Step 1: 3-Phospho-D-glycerate <=> 3-Phosphonooxypyruvate. 3-Phospho-D-glycerate + NAD+ <=> 3-Phosphonooxypyruvate + NADH + H+ (R01513, EC 1.1.1.95). Catalysed by D-3-phosphoglycerate dehydrogenase / 2-oxoglutarate reductase: serA (MTHMO_1802).
Step 2: 3-Phosphonooxypyruvate <=> O-Phospho-L-serine. Reaction R04173. No gene is listed for this step.
Step 3: O-Phospho-L-serine => L-Serine. O-Phospho-L-serine + H2O <=> L-Serine + Orthophosphate (R00582, EC 3.1.3.3). Catalysed by phosphoserine phosphatase: phoE (MTHMO_1806).

Reaction sequence 18 (genes listed for only part of it)
Step 1: D-Ribulose 5-phosphate + Formaldehyde <=> D-arabino-Hex-3-ulose 6-phosphate. Reaction R05338. No gene is listed for this step.
Step 2: D-arabino-Hex-3-ulose 6-phosphate <=> D-Fructose 6-phosphate. Reaction R05339. No gene is listed for this step.
Step 3: D-Fructose 6-phosphate <=> D-Fructose 1,6-bisphosphate. ATP + D-Fructose 6-phosphate <=> ADP + D-Fructose 1,6-bisphosphate (R00756, EC 2.7.1.11). Catalysed by ATP-dependent phosphofructokinase / diphosphate-dependent phosphofructokinase: pfkA (MTHMO_0286).
Step 4: D-Fructose 1,6-bisphosphate <=> D-Glyceraldehyde 3-phosphate. D-Fructose 1,6-bisphosphate <=> Glycerone phosphate + D-Glyceraldehyde 3-phosphate (R01068, EC 4.1.2.13). Catalysed by fructose-bisphosphate aldolase, class II: fba (MTHMO_2265); fructose-bisphosphate aldolase / 6-deoxy-5-ketofructose 1-phosphate synthase: fba (MTHMO_0280).

Further reactions
* L-Methionine => S-Adenosyl-L-methionine. Orthophosphate + Diphosphate + S-Adenosyl-L-methionine <=> ATP + L-Methionine + H2O (R00177, EC 2.5.1.6). Catalysed by S-adenosylmethionine synthetase: metK (MTHMO_1537).
* S-Adenosyl-L-homocysteine => S-Ribosyl-L-homocysteine. S-Adenosyl-L-homocysteine + H2O <=> S-Ribosyl-L-homocysteine + Adenine (R00194, EC 3.2.2.9). Catalysed by adenosylhomocysteine nucleosidase: pfs (MTHMO_0320).
* Chorismate <=> Prephenate (R01715, EC 5.4.99.5). Catalysed by chorismate mutase / prephenate dehydratase: MTHMO_1090.
* Prephenate => Phenylpyruvate. Prephenate <=> Phenylpyruvate + H2O + CO2 (R01373, EC 4.2.1.51). Catalysed by chorismate mutase / prephenate dehydratase: MTHMO_1090.
* Phenylpyruvate => L-Phenylalanine. L-Phenylalanine + 2-Oxoglutarate <=> Phenylpyruvate + L-Glutamate (R00694, EC 2.6.1.1, 2.6.1.9). Catalysed by aspartate aminotransferase: aspC (MTHMO_1776); histidinol-phosphate aminotransferase: hisC.
* 3-(4-Hydroxyphenyl)pyruvate => L-Tyrosine. L-Tyrosine + 2-Oxoglutarate <=> 3-(4-Hydroxyphenyl)pyruvate + L-Glutamate (R00734, EC 2.6.1.1, 2.6.1.9). Catalysed by aspartate aminotransferase: aspC; histidinol-phosphate aminotransferase: hisC.
* L-Arogenate => L-Phenylalanine. L-Arogenate <=> L-Phenylalanine + H2O + CO2 (R00691, EC 4.2.1.51). Catalysed by chorismate mutase / prephenate dehydratase: MTHMO_1090.
* D-Ribose 5-phosphate => 5-Phospho-alpha-D-ribose 1-diphosphate. ATP + D-Ribose 5-phosphate <=> AMP + 5-Phospho-alpha-D-ribose 1-diphosphate (R01049, EC 2.7.6.1). Catalysed by ribose-phosphate pyrophosphokinase: prs (MTHMO_1542).
* 3-Methyl-2-oxobutanoic acid => alpha-Isopropylmalate. alpha-Isopropylmalate + CoA <=> Acetyl-CoA + 3-Methyl-2-oxobutanoic acid + H2O (R01213, EC 2.3.3.13). Catalysed by 2-isopropylmalate synthase: cimA (MTHMO_2070), leuA (MTHMO_2104).
* alpha-Isopropylmalate => (2R,3S)-3-Isopropylmalate. (2R,3S)-3-Isopropylmalate <=> alpha-Isopropylmalate (R10170, EC 4.2.1.33). Catalysed by 3-isopropylmalate/(R)-2-methylmalate dehydratase large subunit: leuC; 3-isopropylmalate/(R)-2-methylmalate dehydratase small subunit: leuD.
* (2R,3S)-3-Isopropylmalate => 4-Methyl-2-oxopentanoate. (2R,3S)-3-Isopropylmalate + NAD+ <=> 4-Methyl-2-oxopentanoate + CO2 + NADH + H+ (R10052, EC 1.1.1.85). Catalysed by 3-isopropylmalate dehydrogenase: leuB.
* L-Aspartate <=> Oxaloacetate. L-Aspartate + 2-Oxoglutarate <=> Oxaloacetate + L-Glutamate (R00355, EC 2.6.1.1). Catalysed by aspartate aminotransferase: aspC.
* L-Glutamate => L-Glutamine. ATP + L-Glutamate + Ammonia <=> ADP + Orthophosphate + L-Glutamine (R00253, EC 6.3.1.2). Catalysed by glutamine synthetase: MTHMO_0017, glnA (MTHMO_1185).
* Glycine <=> L-Serine. 5,10-Methylenetetrahydrofolate + Glycine + H2O <=> Tetrahydrofolate + L-Serine (R00945, EC 2.1.2.1). Catalysed by glycine hydroxymethyltransferase: glyA (MTHMO_0913).
* (S)-1-Pyrroline-5-carboxylate => L-Proline. L-Proline + NAD+ <=> (S)-1-Pyrroline-5-carboxylate + NADH + H+ (R01248, EC 1.5.1.2). Catalysed by pyrroline-5-carboxylate reductase: proC.
* O-Phospho-L-serine => L-Cysteine. O-Phospho-L-serine + Hydrogen sulfide <=> L-Cysteine + Orthophosphate (R07274, EC 2.5.1.47). Catalysed by cysteine synthase: cysK.
* L-Histidinol => L-Histidine. L-Histidinol + 2 NAD+ + H2O <=> L-Histidine + 2 NADH + 2 H+ (R01158, EC 1.1.1.23). Catalysed by histidinol dehydrogenase: hisD.
* L-Leucine <=> 4-Methyl-2-oxopentanoate. L-Leucine + 2-Oxoglutarate <=> 4-Methyl-2-oxopentanoate + L-Glutamate (R01090, EC 2.6.1.42). Catalysed by branched-chain amino acid aminotransferase: ilvE.

The pathway described above: Biosynthesis of amino acids - Methylacidimicrobium sp. AP8
KEGG pathway meap01230
Class: Pathway map

Modules complete in this genome
* Lysine biosynthesis, DAP aminotransferase pathway, aspartate => lysine (M00527)
* Valine/isoleucine biosynthesis, pyruvate => valine / 2-oxobutanoate => isoleucine (M00019)
* Cysteine biosynthesis, serine => cysteine (M00021)
* Ornithine biosynthesis, glutamate => ornithine (M00028)
* Citrate cycle, first carbon oxidation, oxaloacetate => 2-oxoglutarate (M00010)
* Glycolysis, core module involving three-carbon compounds (M00002)
* PRPP biosynthesis, ribose-5P => PRPP (M00005)
* Pentose phosphate pathway, non-oxidative phase, fructose-6P => ribose-5P (M00007)
* Proline biosynthesis, glutamate => proline (M00015)
* Threonine biosynthesis, aspartate => homoserine => threonine (M00018)
* Leucine biosynthesis, 2-oxoisovalerate => 2-oxoisocaproate (M00432)
* Arginine biosynthesis, ornithine => arginine (M00844)
